Purine metabolism rn00250 Alanine, aspartate and glutamate metabolism rn01100 Metabolic pathways rn01110 Biosynthesis of secondary metabolites MODULE M00048 De novo purine biosynthesis, PRPP + glutamine => IMP in an organism or community that the file does not name
Subsystem of combined_model_with_databases_subs (diCenzo-Lab/011_2023_Soybean_FBA), a genome-scale metabolic model of an organism or community that the file does not name. It holds 3 reactions and 11 genes.

- Shoot_MNXM11 + Shoot_MNXM89557 + Shoot_MNXM90003 <-> Shoot_MNXM2 + Shoot_MNXM37 + Shoot_MNXM91 in the compartment p. Shoot R PRPPAMIDOTRANS-RXN p, encoded by Shoot_GN7V-43293 or Shoot_GN7V-44216 or Shoot_GN7V-44908 or Shoot_GN7V-46779 or Shoot_GN7V-62280.
- Root_MNXM11 + Root_MNXM89557 + Root_MNXM90003 <-> Root_MNXM2 + Root_MNXM37 + Root_MNXM91 in the compartment p. Root R PRPPAMIDOTRANS-RXN p, encoded by Root_GN7V-43293 or Root_GN7V-44216 or Root_GN7V-44908 or Root_GN7V-46779 or Root_GN7V-62280.
- Nodule_MNXM11 + Nodule_MNXM89557 + Nodule_MNXM90003 <-> Nodule_MNXM2 + Nodule_MNXM37 + Nodule_MNXM91 in the compartment p. Nodule R PRPPAMIDOTRANS-RXN p, encoded by Nodule_GN7V-43293.